A KEGG organism pathway
Organism: Mycobacterium tuberculosis variant bovis AF2122/97 (Prokaryotes > Bacteria > Actinomycetota > Mycobacterium)
The steps and any description are KEGG's general ones. This genome's genes are matched to them by orthology.

Interactions and regulation (reference wiring, genes placed by orthology):
- BQ2027_MB1347C [MMAB] activates Cob(II)alamin by binding.
- Cobamide coenzyme activates mutA/mutB.
- Cobamide coenzyme binds BQ2027_MB1533 [MMAA].
- BQ2027_MB1533 [MMAA] binds mutA/mutB.

Genes:
- BQ2027_MB1347C: hypothetical protein [K00798; EC 2.5.1.17]
- BQ2027_MB1533: Possible transport system kinase [K07588; EC 3.6.5.-]
- mutA (BQ2027_MB1529): PROBABLE METHYLMALONYL-COA MUTASE SMALL SUBUNIT MUTA (MCM) [K01847; EC 5.4.99.2]
- mutB (BQ2027_MB1530): PROBABLE METHYLMALONYL-COA MUTASE LARGE SUBUNIT MUTB (MCM) [K01847; EC 5.4.99.2]
- metH (BQ2027_MB2148C): 5-methyltetrahydrofolate--homocystein methyltransferase meth (methionine synthase, vitamin-b12 dependent isozyme) (ms) [K00548; EC 2.1.1.13]

This pathway is Cobalamin transport and metabolism - Mycobacterium tuberculosis variant bovis AF2122/97.
KEGG pathway mbo04980
Class: Organismal Systems > Digestive system
